Cardiolipin Biosynthesis CL(22:5(7Z,10Z,13Z,16Z,19Z)/18:0/20:3(11Z,14Z,17Z)/18:1(9Z)) (SMP0319503)

Organism: Mus musculus
Category: Metabolite Pathway / Metabolic

Summary
Cardiolipin (CL) is an important component of the inner mitochondrial membrane where it constitutes about 20% of the total lipid composition. It is essential for the optimal function of numerous enzymes that are involved in mitochondrial energy metabolism (Wikipedia). Cardiolipin biosynthesis occurs mainly in the mitochondria, but there also exists an alternative synthesis route for CDP-diacylglycerol that takes place in the endoplasmic reticulum. This second route may supplement this pathway. All membrane-localized enzymes are coloured dark green in the image. First, dihydroxyacetone phosphate (or glycerone phosphate) from glycolysis is used by the cytosolic enzyme glycerol-3-phosphate dehydrogenase [NAD(+)] to synthesize sn-glycerol 3-phosphate. Second, the mitochondrial outer membrane enzyme glycerol-3-phosphate acyltransferase esterifies an acyl-group to the sn-1 position of sn-glycerol 3-phosphate to form 1-acyl-sn-glycerol 3-phosphate (lysophosphatidic acid or LPA). Third, the enzyme 1-acyl-sn-glycerol-3-phosphate acyltransferase converts LPA into phosphatidic acid (PA or 1,2-diacyl-sn-glycerol 3-phosphate) by esterifying an acyl-group to the sn-2 position of the glycerol backbone. PA is then transferred to the inner mitochondrial membrane to continue cardiolipin synthesis. Fourth, magnesium-dependent phosphatidate cytidylyltransferase catalyzes the conversion of PA into CDP-diacylglycerol. Fifth, CDP-diacylglycerol--glycerol-3-phosphate 3-phosphatidyltransferase synthesizes phosphatidylglycerophosphate (PGP). Sixth, phosphatidylglycerophosphatase and protein-tyrosine phosphatase dephosphorylates PGP to form phosphatidylglycerol (PG). Last, cardiolipin synthase catalyzes the synthesis of cardiolipin by transferring a phosphatidyl group from a second CDP-diacylglycerol to PG. It requires a divalent metal cation cofactor.

Reactions among these elements
1. Dihydroxyacetone phosphate + NADH => Glycerol 3-phosphate + NAD; catalysed by Glycerol-3-phosphate dehydrogenase [NAD(+)], cytoplasmic (Gpd1)
2. Clupanodonoyl-CoA + Glycerol 3-phosphate => Coenzyme A + LysoPA(22:5(7Z,10Z,13Z,16Z,19Z)/0:0); catalysed by Glycerol-3-phosphate acyltransferase (Gpam)
3. LysoPA(22:5(7Z,10Z,13Z,16Z,19Z)/0:0) + Stearoyl-CoA => PA(22:5(7Z,10Z,13Z,16Z,19Z)/18:0) + Coenzyme A; catalysed by 1-Acyl-sn-glycerol-3-phosphate acyltransferase epsilon (Agpat5)
4. Cytidine triphosphate + PA(22:5(7Z,10Z,13Z,16Z,19Z)/18:0) => Pyrophosphate + CDP-DG(22:5(7Z,10Z,13Z,16Z,19Z)/18:0); catalysed by Phosphatidate cytidylyltransferase 2 (Cds2)
5. CDP-DG(22:5(7Z,10Z,13Z,16Z,19Z)/18:0) + Glycerol 3-phosphate => PGP(22:5(7Z,10Z,13Z,16Z,19Z)/18:0) + Cytidine monophosphate; catalysed by CDP-diacylglycerol--glycerol-3-phosphate 3-phosphatidyltransferase, mitochondrial (Pgs1)

Proteins
Glycerol-3-phosphate dehydrogenase [NAD(+)], cytoplasmic (Gpd1, P13707); Glycerol-3-phosphate dehydrogenase [NAD(+)], cytoplasmic (Gpd1, Q5DTS5); 1-Acyl-sn-glycerol-3-phosphate acyltransferase epsilon (Agpat5, Q9D1E8); 1-acyl-sn-glycerol-3-phosphate acyltransferase epsilon (Agpat5, Q8CGN6); Phosphatidate cytidylyltransferase 2 (Cds2, Q99L43); Phosphatidate cytidylyltransferase 2 (Cds2, Q6NSU1); CDP-diacylglycerol--glycerol-3-phosphate 3-phosphatidyltransferase, mitochondrial (Pgs1, Q8BHF7); CDP-diacylglycerol--glycerol-3-phosphate 3-phosphatidyltransferase, mitochondrial (Pgs1, Q8R4R7); Phosphatidylglycerophosphatase and protein-tyrosine phosphatase 1 (Ptpmt1, Q66GT5); Phosphatidylglycerophosphatase and protein-tyrosine phosphatase 1 (Ptpmt1, Q9D622); Glycerol-3-phosphate acyltransferase; Cardiolipin synthase

Genes in the diagram
Gpam, Crls1

Metabolites
CDP-DG(22:5(7Z,10Z,13Z,16Z,19Z)/18:0); Clupanodonoyl-CoA; Coenzyme A; Cytidine monophosphate; Cytidine triphosphate; Dihydroxyacetone phosphate; Glycerol 3-phosphate; Hydrogen Ion; LysoPA(22:5(7Z,10Z,13Z,16Z,19Z)/0:0); NAD; NADH; PA(22:5(7Z,10Z,13Z,16Z,19Z)/18:0); PG(16:0/16:0); PGP(22:5(7Z,10Z,13Z,16Z,19Z)/18:0); Phosphate; Pyrophosphate; Stearoyl-CoA; Water

References
PMID 3027100, PMID 3755721, PMID 3015943, PMID 1721057, PMID 16682971, PMID 16141072